# Cardiolipin Biosynthesis CL(i-13:0/i-17:0/i-24:0/a-25:0) (SMP0058824, PW059753)

Organism: Homo sapiens
Category: Disease

## Reactions and transport
1. NADH + Dihydroxyacetone phosphate + Hydrogen Ion => NAD + Glycerol 3-phosphate; catalysed by Glycerol-3-phosphate dehydrogenase [NAD(+)], cytoplasmic (GPD1)
2. Isotridecanoyl-CoA + Glycerol 3-phosphate => Coenzyme A + LPA(i-13:0/0:0); catalysed by Glycerol-3-phosphate acyltransferase 1, mitochondrial (GPAM)
3. LPA(i-13:0/0:0) + Isoheptadecanoyl-CoA => Coenzyme A + PA(i-13:0/i-17:0); catalysed by 1-acyl-sn-glycerol-3-phosphate acyltransferase epsilon (AGPAT5)
4. Cytidine triphosphate + PA(i-13:0/i-17:0) => CDP-DG(i-13:0/i-17:0) + Pyrophosphate; catalysed by Phosphatidate cytidylyltransferase 2 (CDS2); EC 2.7.7.41
5. CDP-DG(i-13:0/i-17:0) + Glycerol 3-phosphate => Cytidine monophosphate + PGP(i-13:0/i-17:0); catalysed by CDP-diacylglycerol--glycerol-3-phosphate 3-phosphatidyltransferase, mitochondrial (PGS1); EC 2.7.8.5
6. Water + PGP(i-13:0/i-17:0) => PG(i-13:0/i-17:0) + Phosphate; catalysed by Phosphatidylglycerophosphatase and protein-tyrosine phosphatase 1 (PTPMT1)
7. PG(i-13:0/i-17:0) + CDP-DG(i-24:0/a-25:0) => Cytidine monophosphate + CL(i-13:0/i-17:0/i-24:0/a-25:0); catalysed by Cardiolipin synthase (CRLS1)

## Linked pathways
Glycolysis via Dihydroxyacetone phosphate

## Proteins
Phosphatidate cytidylyltransferase 2 (CDS2, O95674); Cardiolipin synthase (CRLS1, Q9UJA2); CDP-diacylglycerol--glycerol-3-phosphate 3-phosphatidyltransferase, mitochondrial (PGS1, Q32NB8); Glycerol-3-phosphate acyltransferase 1, mitochondrial (GPAM, Q9HCL2); Glycerol-3-phosphate dehydrogenase [NAD(+)], cytoplasmic (GPD1, P21695); Phosphatidylglycerophosphatase and protein-tyrosine phosphatase 1 (PTPMT1, Q8WUK0); 1-acyl-sn-glycerol-3-phosphate acyltransferase epsilon (AGPAT5, Q9NUQ2)

## Metabolites
CDP-DG(i-13:0/i-17:0); CDP-DG(i-24:0/a-25:0); CL(i-13:0/i-17:0/i-24:0/a-25:0); Coenzyme A; Cytidine monophosphate; Cytidine triphosphate; Dihydroxyacetone phosphate; Glycerol 3-phosphate; Hydrogen Ion; Isoheptadecanoyl-CoA; Isotridecanoyl-CoA; LPA(i-13:0/0:0); NAD; NADH; PA(i-13:0/i-17:0); PG(i-13:0/i-17:0); PGP(i-13:0/i-17:0); Phosphate; Pyrophosphate; Water

## Description
Cardiolipin (CL) is an important component of the inner mitochondrial membrane where it constitutes about 20% of the total lipid composition. It is essential for the optimal function of numerous enzymes that are involved in mitochondrial energy metabolism. (Wikipedia) Cardiolipin biosynthesis occurs mainly in the mitochondria, but there also exists an alternative synthesis route for CDP-diacylglycerol that takes place in the endoplasmic reticulum. This second route may supplement this pathway. All membrane-localized enzymes are coloured dark green in the image. First, dihydroxyacetone phosphate (or glycerone phosphate) from glycolysis is used by the cytosolic enzyme glycerol-3-phosphate dehydrogenase [NAD(+)] to synthesize sn-glycerol 3-phosphate. Second, the mitochondrial outer membrane enzyme glycerol-3-phosphate acyltransferase esterifies an acyl-group to the sn-1 position of sn-glycerol 3-phosphate to form 1-acyl-sn-glycerol 3-phosphate (lysophosphatidic acid or LPA). Third, the enzyme 1-acyl-sn-glycerol-3-phosphate acyltransferase converts LPA into phosphatidic acid (PA or 1,2-diacyl-sn-glycerol 3-phosphate) by esterifying an acyl-group to the sn-2 position of the glycerol backbone. PA is then transferred to the inner mitochondrial membrane to continue cardiolipin synthesis. Fourth, magnesium-dependent phosphatidate cytidylyltransferase catalyzes the conversion of PA into CDP-diacylglycerol. Fifth, CDP-diacylglycerol--glycerol-3-phosphate 3-phosphatidyltransferase synthesizes phosphatidylglycerophosphate (PGP). Sixth, phosphatidylglycerophosphatase and protein-tyrosine phosphatase dephosphorylates PGP to form phosphatidylglycerol (PG). Last, cardiolipin synthase catalyzes the synthesis of cardiolipin by transferring a phosphatidyl group from a second CDP-diacylglycerol to PG. It requires a divalent metal cation cofactor. Newly synthesized cardiolipins undergo remodeling, a process carried out by the enzyme tafazzin. A mutated tafazzin gene disrupts this post-synthetic remodeling and causes Barth syndrome (BTHS), an X-linked human disease (PMID: 16973164). BTHS patients seem to lack acyl specificity and consequently, many potential cardiolipin species can exist (PMID: 16226238).

## References
PMID 16678169, PMID 21173190, PMID 22409430, PMID 18238778, PMID 16460752, PMID 24549054, PMID 7772607, PMID 14702039, PMID 17974005